blankName (saracardoso/Metabolic_Models): Glutathione metabolism
Organism: Homo sapiens
17 reactions and 33 genes.

1. MAR03933, EC 1.1.1.284
   formylglutathione + H+ + NADH => hydroxymethylglutathione + NAD+  (cytosol)
   Genes: ADH5
   Evidence: PMID 18288723 Closed in the default model.

2. MAR03937, EC 3.1.2.12
   formylglutathione + H2O => formate + GSH + H+  (cytosol)
   Genes: ESD
   Evidence: PMID 18288723

3. MAR04116, EC 1.11.1.9, 1.11.1.15
   2 GSH + H2O2 => GSSG + 2 H2O  (cytosol)
   Genes: GPX7 or PRDX1 or PRDX6 or PRDX5 or GPX8 or PRDX3 or GPX4 or PRDX2 or GPX2 or GPX6 or GPX3 or GPX5 or GPX1
   Evidence: PMID 12427732, 2229017, 25178, 28781, 4209402, 6882790, 7437054 Closed in the default model.

4. MAR03868, EC 1.8.1.7
   GSSG + H+ + NADH => 2 GSH + NAD+  (cytosol)
   Genes: GSR
   Evidence: PMID 10781871, 12821209, 237878, 31912, 4380255, 8981046, 9621574

5. MAR04175, EC 2.3.2.2, 3.4.11.4
   GSH + H2O => cys-gly + glutamate  (cytosol)
   Genes: GGT5 or GGT1 or GGTLC2 or GGT7 or GGT2P or GGT6 or GGTLC3
   Evidence: PMID 1968061, 3511062 Closed in the default model.

6. MAR04328, EC 3.4.11.1, 3.4.11.2
   cys-gly + H2O => cysteine + glycine  (cytosol)
   Genes: LAP3 or NPEPPS or ANPEP
   Evidence: PMID 16189153, 9751082 Closed in the default model.

7. MAR04324, EC 6.3.2.2
   ATP + cysteine + glutamate => ADP + gamma-glutamyl-cysteine + H+ + Pi  (cytosol)
   Genes: GCLC and GCLM
   Evidence: PMID 10218110, 10978506

8. MAR04326, EC 6.3.2.3
   ATP + gamma-glutamyl-cysteine + glycine => ADP + GSH + H+ + Pi  (cytosol)
   Genes: GSS
   Evidence: PMID 10978506, 11080313, 2888673 Closed in the default model.

9. MAR08769, EC 2.3.2.2
   alanine [cytosol] + GSH [cytosol] => (5-L-glutamyl)-L-amino acid [extracellular] + cys-gly [extracellular]
   Genes: GGT5 or GGT1 or GGTLC2 or GGT7 or GGT2P or GGTLC1 or GGT6

10. MAR08770, EC 2.3.2.4
   (5-L-glutamyl)-L-amino acid [extracellular] => 5-oxoproline [cytosol] + alanine [cytosol]
   Genes: GGCT or GGACT

11. MAR03889, EC 3.5.2.9
   5-oxoproline + ATP + 2 H2O => ADP + glutamate + H+ + Pi  (cytosol)
   Genes: OPLAH
   Evidence: PMID 10078874, 9516961 Closed in the default model.

12. MAR04329, EC 3.4.11.1, 3.4.11.2
   cys-gly + H2O => cysteine + glycine  (extracellular)
   Genes: LAP3 or NPEPPS or ANPEP
   Evidence: PMID 16189153, 9751082 Closed in the default model.

13. MAR04708, EC 2.3.2.4
   gamma-glutamyl-cysteine => 5-oxoproline + cysteine  (cytosol)
   Genes: GGCT or GGACT
   Evidence: PMID 6137189 Closed in the default model.

14. MAR04120, EC 1.11.1.9, 1.11.1.15
   2 GSH + H2O2 => GSSG + 2 H2O  (extracellular)
   Genes: GPX7 or PRDX1 or PRDX6 or PRDX5 or GPX8 or PRDX3 or GPX4 or PRDX2 or GPX2 or GPX6 or GPX3 or GPX5 or GPX1
   Evidence: PMID 12427732, 2229017, 25178, 28781, 4209402, 6882790, 7437054

15. MAR04176, EC 2.3.2.2, 3.4.11.4
   GSH + H2O => cys-gly + glutamate  (extracellular)
   Genes: GGT5 or GGT1 or GGTLC2 or GGT7 or GGT2P or GGT6 or GGTLC3
   Evidence: PMID 1968061, 3511062 Closed in the default model.

16. MAR03869, EC 1.8.1.7
   GSSG + H+ + NADH => 2 GSH + NAD+  (mitochondria)
   Genes: GSR
   Evidence: PMID 10781871, 12821209, 237878, 31912, 4380255, 8981046, 9621574 Closed in the default model.

17. MAR04121, EC 1.11.1.9, 1.11.1.15
   2 GSH + H2O2 => GSSG + 2 H2O  (mitochondria)
   Genes: GPX7 or PRDX1 or PRDX6 or PRDX5 or GPX8 or PRDX3 or GPX4 or PRDX2 or GPX2 or GPX6 or GPX3 or GPX5 or GPX1
   Evidence: PMID 12427732, 2229017, 25178, 28781, 4209402, 6882790, 7437054 Closed in the default model.